AGORA2 Bacillus cereus AH676: Urea cycle
Organism: Bacillus cereus AH676
10 reactions and 21 genes.

1. N-acetylglutamate synthase, EC 2.3.1.1
   Acetyl-CoA + L-glutamate => N-acetyl-L-glutamate(2-) + CoA + H+  (cytosol)
   Genes: 526991.3.1626_19_1.peg or 526991.3.1626_19_1.peg

2. Acetylornithine deacetylase, reversible, EC 3.5.1.14, 3.5.1.16
   N(2)-acetyl-L-ornithine + H2O <=> Acetate + Ornithine  (cytosol)
   Genes: 526991.3.1628_8.peg or 526991.3.491_14.peg

3. Glycine Amidinotransferase, Cytosolic, EC 2.1.4.1
   L-arginine + Glycine <=> guanidinoacetic acid + Ornithine  (cytosol)
   Genes: BCERE0027_RS03250 or WP_000667670.1 or BCERE0027_RS15525

4. ornithine carbamoyltransferase, EC 2.1.3.3
   Carbamoyl phosphate + Ornithine <=> L-citrulline + H+ + phosphate  (cytosol)
   Genes: 526991.3.1629_21.peg or 526991.3.833_21.peg

5. L Citrulline N5 carbamoyldihydrolase
   L-citrulline + H2O + 2 H+ => CO2 + Ammonium + Ornithine  (cytosol)
   Genes: WP_000337585.1 or BCERE0027_RS04775 or BCERE0027_RS11250 or WP_000285228.1

6. Ornithine Decarboxylase, EC 4.1.1.17
   H+ + Ornithine => CO2 + Putrescine  (cytosol)
   Genes: WP_000280647.1 or BCERE0027_RS06895

7. Spermidine Synthase, EC 2.5.1.16
   S-Adenosylmethioninamine + Putrescine => 5-Methylthioadenosine + H+ + Spermidine  (cytosol)
   Genes: WP_000424696.1 or BCERE0027_RS24415 or BCERE0027_RS25235 or WP_001123971.1

8. N-acetyl-g-glutamyl-phosphate reductase, EC 1.2.1.38
   2-acetamido-5-oxopentanoate + NADP+ + phosphate <=> N-acetyl-L-gamma-glutamyl phosphate(3-) + H+ + NADPH  (cytosol)
   Genes: 526991.3.1627_5.peg

9. Arginase, EC 3.5.3.1
   L-arginine + H2O => Ornithine + Urea  (cytosol)
   Genes: BCERE0027_RS00780 or WP_000711563.1

10. L-Glutamate 5-Semialdehyde Dehydratase (Spontaneous)
   L-Glutamate 5-semialdehyde => 1-Pyrroline-5-carboxylate + H2O + H+  (cytosol)

Genes: 526991.3.1626_19_1.peg, 526991.3.1628_8.peg, 526991.3.491_14.peg, 526991.3.1627_5.peg, BCERE0027_RS00780, WP_000711563.1, WP_000337585.1, BCERE0027_RS04775, BCERE0027_RS11250, WP_000285228.1, BCERE0027_RS03250, WP_000667670.1, BCERE0027_RS15525, 526991.3.1629_21.peg, 526991.3.833_21.peg, WP_000280647.1, BCERE0027_RS06895, WP_000424696.1, BCERE0027_RS24415, BCERE0027_RS25235, WP_001123971.1